Gut microbiome atlas model msp_0216: alpha-Linolenic acid metabolism
Organism: Odoribacter laneus (metagenomic species pangenome msp_0216)
3 reactions.
The model file names no subsystems; reactions are grouped by the subsystem or pathway that their identifiers have in BiGG, VMH, KEGG or MetaCyc, so a group may be only a fragment of its pathway.

- H2O + trans-2-Enoyl-OPC8-CoA → 3-Hydroxy-OPC8-CoA in the cytosol. rxn07679 (EC 4.2.1.17, 4.2.1.74), no gene assigned.
- H2O + trans-2-Enoyl-OPC6-CoA → 3-Hydroxy-OPC6-CoA in the cytosol. rxn07683 (EC 4.2.1.17, 4.2.1.74), no gene assigned.
- H2O + trans-2-Enoyl-OPC4-CoA → 3-Hydroxy-OPC4-CoA in the cytosol. rxn07687 (EC 4.2.1.17, 4.2.1.74), no gene assigned.